One subsystem of . (ModelSEED/MicrobiomeNotebooks), a genome-scale metabolic model of [Clostridium] methylpentosum DSM 5476: 13 reactions and 20 genes.
The model file names no subsystems; reactions are grouped by the subsystem or pathway that their identifiers have in BiGG, VMH, KEGG or MetaCyc, so a group may be only a fragment of its pathway.

1. D-Glyceraldehyde-3-phosphate:NAD+ oxidoreductase(phosphorylating), EC 1.2.1.12, 1.2.1.59
   NAD + Phosphate + Glyceraldehyde3-phosphate <-> NADH + H+ + 1,3-Bisphospho-D-glycerate  (cytosol)
   Genes: PCLDCI_08865

2. ATP:3-phospho-D-glycerate 1-phosphotransferase, EC 2.7.2.3
   ATP + 3-Phosphoglycerate <-> ADP + 1,3-Bisphospho-D-glycerate  (cytosol)
   Genes: PCLDCI_08765

3. GTP:oxaloacetate carboxy-lyase (adding GTP;phosphoenolpyruvate-forming), EC 4.1.1.32
   Oxaloacetate + GTP -> CO2 + GDP + Phosphoenolpyruvate  (cytosol)
   Genes: PCLDCI_09390

4. ATP:pyruvate 2-O-phosphotransferase, EC 2.7.1.40
   ADP + Phosphoenolpyruvate + H+ -> ATP + Pyruvate  (cytosol)
   Genes: PCLDCI_11905

5. (S)-Lactate:NAD+ oxidoreductase, EC 1.1.1.27
   NAD + L-Lactate <-> NADH + Pyruvate + H+  (cytosol)
   Genes: PCLDCI_02575 or PCLDCI_04545

6. pyruvate:thiamin diphosphate acetaldehydetransferase (decarboxylating), EC 1.2.4.1, 2.2.1.6, 4.1.1.1
   Pyruvate + TPP + H+ -> CO2 + 2-Hydroxyethyl-ThPP  (cytosol)
   Genes: PCLDCI_00990 or PCLDCI_06695 or PCLDCI_00995 or PCLDCI_06700

7. pyruvate:ferredoxin 2-oxidoreductase (CoA-acetylating), EC 1.2.7.-, 1.2.7.1
   CoA + Pyruvate + 2 Oxidizedferredoxin -> CO2 + Acetyl-CoA + H+ + 2 Reducedferredoxin  (cytosol)
   Genes: PCLDCI_09125 or PCLDCI_09120 or PCLDCI_09115

8. 2-phospho-D-glycerate hydro-lyase (phosphoenolpyruvate-forming), EC 4.2.1.11
   2-Phospho-D-glycerate <-> H2O + Phosphoenolpyruvate  (cytosol)
   Genes: PCLDCI_12060

9. D-glyceraldehyde-3-phosphate aldose-ketose-isomerase, EC 5.3.1.1
   Glyceraldehyde3-phosphate <-> Glycerone-phosphate  (cytosol)
   Genes: PCLDCI_08770

10. 2-Phospho-D-glycerate 2,3-phosphomutase, EC 5.4.2.1, 5.4.2.11, 5.4.2.12
   2-Phospho-D-glycerate <-> 3-Phosphoglycerate  (cytosol)
   Genes: PCLDCI_08775

11. Ethanol:NAD+ oxidoreductase, EC 1.1.1.1, 1.1.1.71
   NAD + Ethanol <-> NADH + H+ + Acetaldehyde  (cytosol)
   Genes: PCLDCI_04345 or PCLDCI_10420

12. Acetate:CoA ligase (AMP-forming), EC 6.2.1.1
   ATP + CoA + Acetate -> PPi + AMP + Acetyl-CoA + H+  (cytosol)
   Genes: PCLDCI_00805

13. D-glyceraldehyde 3-phosphate:NADP+ oxidoreductase, EC 1.2.1.9
   H2O + NADP + Glyceraldehyde3-phosphate -> NADPH + 2 H+ + 3-Phosphoglycerate  (cytosol)
   Genes: PCLDCI_04880

Subsystem: Glycolysis / Gluconeogenesis